felinine and 3-methyl-3-sulfanylbutan-1-ol biosynthesis in an organism or community that the file does not name
Subsystem of 378_genome (pavan-kumar-s/community_modelling), a genome-scale metabolic model of an organism or community that the file does not name. It holds 7 reactions and 4 genes.

1. L-Cysteine hydrogen-sulfide-lyase (deaminating; pyruvate-forming) (rxn00566_c0), EC 4.4.1.13, 4.4.1.6, 4.4.1.8
   H2O + L-Cysteine -> Pyruvate + H+ + NH3 + H2S  (cytosol)
   Genes: NODE_1_736699_737850 or NODE_1_2209541_2210692 or NODE_2_184841_186058 or NODE_3_247853_249067
   KEGG R00782; MetaNetX MNXR96994

2. L-Cystine L-Cysteine-lyase (deaminating) (rxn01735_c0), EC 4.4.1.13, 4.4.1.6, 4.4.1.8
   H2O + L-Cystine <-> Pyruvate + NH3 + Thiocysteine  (cytosol)
   Genes: NODE_1_736699_737850 or NODE_1_2209541_2210692 or NODE_2_184841_186058 or NODE_3_247853_249067
   KEGG R02408; MetaNetX MNXR96943

3. Cystathionine L-homocysteine-lyase (deaminating) (rxn00950_c0), EC 4.4.1.13, 4.4.1.6, 4.4.1.8
   H2O + Cystathionine -> Pyruvate + NH3 + Homocysteine  (cytosol)
   Genes: NODE_1_736699_737850 or NODE_1_2209541_2210692 or NODE_2_184841_186058 or NODE_3_247853_249067

4. Selenocystathionine L-homocysteine-lyase (deaminating) (rxn03379_c0), EC 4.4.1.13, 4.4.1.6, 4.4.1.8
   H2O + Selenocystathionine -> Pyruvate + NH3 + Selenohomocysteine  (cytosol)
   Genes: NODE_1_736699_737850 or NODE_1_2209541_2210692 or NODE_2_184841_186058 or NODE_3_247853_249067
   KEGG R04941; MetaNetX MNXR104316

5. S-Alkyl-L-cysteine alkylthiol-lyase (deaminating) (rxn06282_c0), EC 4.4.1.13, 4.4.1.6, 4.4.1.8
   H+ + H2O + S-Alkyl-L-cysteine -> Pyruvate + NH3 + Alkyl thiol  (cytosol)
   Genes: NODE_1_736699_737850 or NODE_1_2209541_2210692 or NODE_2_184841_186058 or NODE_3_247853_249067
   KEGG R02953; MetaNetX MNXR107849

6. RS-CH2-CH(NH3+)COO- thiol-lyase (deaminating) (rxn06404_c0), EC 4.4.1.13, 4.4.1.6, 4.4.1.8
   H+ + H2O + S-Aryl-L-cysteine -> Pyruvate + NH3 + RSH  (cytosol)
   Genes: NODE_1_736699_737850 or NODE_1_2209541_2210692 or NODE_2_184841_186058 or NODE_3_247853_249067
   KEGG R03528; MetaNetX MNXR108231

7. L-cystathionine L-homocysteine-lyase (deaminating; pyruvate-forming) (rxn15166_c0), EC 4.4.1.13, 4.4.1.6, 4.4.1.8
   H2O + (2R)-2-azaniumyl-4-{[(2R)-2-azaniumyl-2-carboxylatoethyl]sulfanyl}butanoate -> Pyruvate + NH3 + Homocysteine  (cytosol)
   Genes: NODE_1_736699_737850 or NODE_1_2209541_2210692 or NODE_2_184841_186058 or NODE_3_247853_249067

Genes: NODE_1_736699_737850, NODE_1_2209541_2210692, NODE_2_184841_186058, NODE_3_247853_249067